One subsystem of Path2Models BMID000000142158, a genome-scale metabolic model of Meiothermus ruber (strain ATCC 35948 / DSM 1279 / VKM B-1258 / 21): 22 reactions and 19 genes.
The model assigns no subsystems; reactions are grouped by the KEGG pathway of their KEGG reaction, so a group may be only a fragment of its pathway. Arrows are two-way because the pipeline did not curate directions.

reaction | equation | compartment | EC | gene rule | PMID
6-phospho-D-gluconate:NADP+ 2-oxidoreductase | H(+) + 6-phospho-2-dehydro-D-gluconate(3-) + NADPH <=> 6-phosphonatooxy-D-gluconate + NADP(+) | intracellular | 1.1.1.43 | MetaCyc_GI6U_2723_MONOMER | -
6-phospho-D-gluconate:NADP+ 2-oxidoreductase (decarboxylating) | CO(2) + D-ribulose 5-phosphate(2-) + NADPH <=> 6-phosphonatooxy-D-gluconate + NADP(+) | intracellular | 1.1.1.-, 1.1.1.44 | MetaCyc_GI6U_2723_MONOMER or MetaCyc_GI6U_1343_MONOMER | -
6-Phospho-D-gluconate hydro-lyase(2-dehydro-3-deoxy-6-phospho-D-gluconate-forming) | H2O + 2-dehydro-3-deoxy-6-phosphonato-D-gluconate(3-) <=> 6-phosphonatooxy-D-gluconate | intracellular | 4.2.1.12 | MetaCyc_GI6U_1887_MONOMER | -
6-Phospho-D-glucono-1,5-lactone lactonohydrolase | H2O + 6-O-phosphono-D-glucono-1,5-lactone <=> H(+) + 6-phosphonatooxy-D-gluconate | intracellular | 3.1.1.31 | - | -
D-glucose-6-phosphate:NADP+ 1-oxidoreductase | H(+) + 6-O-phosphono-D-glucono-1,5-lactone + NADPH <=> NADP(+) + beta-D-glucose 6-phosphate(2-) | intracellular | 1.1.1.49 | - | -
alpha-D-Glucose 6-phosphate ketol-isomerase | alpha-D-glucose 6-phosphate(2-) <=> beta-D-glucose 6-phosphate(2-) | intracellular | 5.1.3.15, 5.3.1.9 | - | -
ATP:D-fructose-6-phosphate 1-phosphotransferase | H(+) + D-fructofuranose 1,6-bisphosphate(4-) + ADP <=> ATP + beta-D-fructofuranose 6-phosphate(2-) | intracellular | 2.7.1.11 | MetaCyc_GI6U_1304_MONOMER or MetaCyc_GI6U_627_MONOMER | -
sedoheptulose-7-phosphate:D-glyceraldehyde-3-phosphate glyceronetransferase | D-erythrose 4-phosphate(2-) + beta-D-fructofuranose 6-phosphate(2-) <=> sedoheptulose 7-phosphate(2-) + D-glyceraldehyde 3-phosphate | intracellular | 2.2.1.2 | MetaCyc_GI6U_1392_MONOMER | -
D-fructose-1,6-bisphosphate D-glyceraldehyde-3-phosphate-lyase (glycerone-phosphate-forming) | D-fructofuranose 1,6-bisphosphate(4-) <=> D-glyceraldehyde 3-phosphate + glycerone phosphate | intracellular | 4.1.2.13 | MetaCyc_GI6U_2924_MONOMER | -
2-dehydro-3-deoxy-D-gluconate-6-phosphate D-glyceraldehyde-3-phosphate-lyase | pyruvate + D-glyceraldehyde 3-phosphate <=> 2-dehydro-3-deoxy-6-phosphonato-D-gluconate(3-) | intracellular | 4.1.2.-, 4.1.2.14 | MetaCyc_GI6U_280_MONOMER | -
ATP:2-dehydro-3-deoxy-D-gluconate 6-phosphotransferase | H(+) + 2-dehydro-3-deoxy-6-phosphonato-D-gluconate(3-) + ADP <=> ATP + 2-dehydro-3-deoxy-D-gluconate | intracellular | 2.7.1.45 | MetaCyc_GI6U_279_MONOMER | -
D-Fructose 6-phosphate:D-glyceraldehyde-3-phosphate glycolaldehyde transferase | D-xylulose 5-phosphate(2-) + D-erythrose 4-phosphate(2-) <=> D-glyceraldehyde 3-phosphate + beta-D-fructofuranose 6-phosphate(2-) | intracellular | 2.2.1.1 | MetaCyc_GI6U_1871_MONOMER | -
Sedoheptulose-7-phosphate:D-glyceraldehyde-3-phosphate glycolaldehyde transferase | sedoheptulose 7-phosphate(2-) + D-glyceraldehyde 3-phosphate <=> D-xylulose 5-phosphate(2-) + D-ribose 5-phosphate | intracellular | 2.2.1.1 | MetaCyc_GI6U_1871_MONOMER | -
D-ribose-5-phosphate aldose-ketose-isomerase | D-ribulose 5-phosphate(2-) <=> D-ribose 5-phosphate | intracellular | 5.3.1.20, 5.3.1.6 | MetaCyc_GI6U_1380_MONOMER | -
ATP:D-ribose-5-phosphate diphosphotransferase | H(+) + AMP + 5-phosphoribosyl diphosphate <=> ATP + D-ribose 5-phosphate | intracellular | 2.7.6.1 | MetaCyc_GI6U_1076_MONOMER or MetaCyc_GI6U_2325_MONOMER | -
D-Ribose 1,5-phosphomutase | alpha-D-ribose 1-phosphate(2-) <=> D-ribose 5-phosphate | intracellular | 5.4.2.2, 5.4.2.7 | MetaCyc_GI6U_2897_MONOMER | -
D-Ribulose-5-phosphate 3-epimerase | D-xylulose 5-phosphate(2-) <=> D-ribulose 5-phosphate(2-) | intracellular | 5.1.3.1 | MetaCyc_GI6U_2925_MONOMER | -
2-deoxy-D-ribose-5-phosphate acetaldehyde-lyase (D-glyceraldehyde-3-phosphate-forming) | D-glyceraldehyde 3-phosphate + acetaldehyde <=> 2-deoxy-D-ribofuranose 5-phosphate(2-) | intracellular | 4.1.2.4 | MetaCyc_GI6U_1306_MONOMER or MetaCyc_GI6U_2276_MONOMER | -
2-deoxy-D-ribose 1-phosphate 1,5-phosphomutase | 2-deoxy-alpha-D-ribose 1-phosphate(2-) <=> 2-deoxy-D-ribofuranose 5-phosphate(2-) | intracellular | 5.4.2.7 | MetaCyc_GI6U_2897_MONOMER | -
ADP:D-fructose-6-phosphate 1-phosphotransferase | H(+) + AMP + D-fructofuranose 1,6-bisphosphate(4-) <=> ADP + beta-D-fructofuranose 6-phosphate(2-) | intracellular | 2.7.1.146 | - | -
D-Fructose-1,6-bisphosphate 1-phosphohydrolase | H2O + D-fructofuranose 1,6-bisphosphate(4-) <=> beta-D-fructofuranose 6-phosphate(2-) + phosphate | intracellular | 3.1.3.11 | MetaCyc_GI6U_1679_MONOMER | -
ATP:(R)-glycerate 2-phosphotransferase | H(+) + 2-phospho-D-glycerate + ADP <=> D-glycerate + ATP | intracellular | 2.7.1.165, 2.7.1.31 | MetaCyc_GI6U_1045_MONOMER | -

Subsystem: Pentose phosphate pathway